One subsystem of ModelinRefCondition_sucsal_c (bgoli/cbmpy-dev), a genome-scale metabolic model of an organism or community that the file does not name: 10 reactions.
The model file names no subsystems; reactions are grouped by the subsystem or pathway that their identifiers have in BiGG, VMH, KEGG or MetaCyc, so a group may be only a fragment of its pathway.

1. UDP-6-sulfo-6-deoxyglucose sulfohydrolase, EC 3.13.1.1
   H+ + UDPglucose + Sulfite → H2O + UDP-6-sulfoquinovose  (cytosol)

2. sulfoquinovosyltransferase  (n-C18_2)
   H2O + 1,2-Diacyl-sn-glycerol (dioctadec-9-12-dienoyl, n-C18_2) + UDP-6-sulfoquinovose → H+ + UDP + Sulfoquinovosyldiacylglycerol (n-C18_2)  (cytosol)

3. sulfoquinovosyltransferase  (n-C18_0)
   H2O + 1,2-Diacyl-sn-glycerol (dioctadecanoyl, n-C18_0) + UDP-6-sulfoquinovose → H+ + UDP + Sulfoquinovosyldiacylglycerol (n-C18_0)  (cytosol)

4. sulfoquinovosyltransferase  (n-C18_1)
   H2O + 1,2-Diacyl-sn-glycerol (dioctadec-9-enoyl, n-C18_1) + UDP-6-sulfoquinovose → H+ + UDP + Sulfoquinovosyldiacylglycerol (n-C18_1)  (cytosol)

5. sulfoquinovosyltransferase  (n-C18_4)
   H2O + 1,2-Diacyl-sn-glycerol (dioctadec-6-9-12-15-tetraenoyl, n-C18_4) + UDP-6-sulfoquinovose → H+ + UDP + Sulfoquinovosyldiacylglycerol (n-C18_4)  (cytosol)

6. sulfoquinovosyltransferase  (n-C18_3)
   H2O + 1,2-Diacyl-sn-glycerol (dioctadec-9-12-15-trienoyl, n-C18_3) + UDP-6-sulfoquinovose → H+ + UDP + Sulfoquinovosyldiacylglycerol (n-C18_3)  (cytosol)

7. sulfoquinovosyltransferase  (n-C16_1)
   H2O + 1,2-Diacyl-sn-glycerol (dihexadec-9-enoyl, n-C16_1) + UDP-6-sulfoquinovose → H+ + UDP + Sulfoquinovosyldiacylglycerol (n-C16_1)  (cytosol)

8. sulfoquinovosyltransferase  (n-C16_0)
   H2O + 1,2-Diacyl-sn-glycerol (dihexadecanoyl, n-C16_0) + UDP-6-sulfoquinovose → H+ + UDP + Sulfoquinovosyldiacylglycerol (n-C16_0)  (cytosol)

9. sulfoquinovosyltransferase  (n-C18_1)
   H2O + 1,2-Diacyl-sn-glycerol (dioctadec-11-enoyl, n-C18_1) + UDP-6-sulfoquinovose → H+ + UDP + Sulfoquinovosyldiacylglycerol (n-C18_1)  (cytosol)

10. sulfoquinovosyltransferase  (n-C18_3)
   H2O + 1,2-Diacyl-sn-glycerol (dioctadec-6-9-12-trienoyl, n-C18_3) + UDP-6-sulfoquinovose → H+ + UDP + Sulfoquinovosyldiacylglycerol (n-C18_3)  (cytosol)

Subsystem: Sulfolipid Biosynthesis